glutamate synthesis in Arabidopsis thaliana
Subsystem of PlantCellRBA_with_BIGGid (RBAgroup/RBA-models), a genome-scale metabolic model of Arabidopsis thaliana. It holds 7 reactions and 8 genes.

1. Glu synthase (GluSNADP_h), EC 1.4.1.13
   H+, proton + NADPH + alpha-Ketoglutarate, 2-Oxoglutarate + Glutamine <-> NADP+ + 2 Glutamate  (chloroplast)
   Genes: GLT1 [AT5G53460]

2. Glnase_c, EC 3.5.1.2
   H2O, water + Glutamine -> Glutamate + Ammonia  (cytosol)
   Genes: PDX2 [AT5G60540]

3. Glu dehydrogenase (GluDH3NADP_c), EC 1.4.1.4
   H2O, water + NADP+ + Glutamate <-> NADPH + alpha-Ketoglutarate, 2-Oxoglutarate + Ammonia  (cytosol)
   Genes: AT1G51720

4. Glu synthase (GluSNAD_h), EC 1.4.1.14
   H+, proton + NADH + alpha-Ketoglutarate, 2-Oxoglutarate + Glutamine -> NAD+ + 2 Glutamate  (chloroplast)
   Genes: GLT1 [AT5G53460]

5. Glu synthase (FeS-Fd) (GluSFd_h), EC 1.4.7.1
   2 H+, proton + 2 Reduced ferredoxin + alpha-Ketoglutarate, 2-Oxoglutarate + Glutamine -> 2 Oxidized ferredoxin + 2 Glutamate  (chloroplast)
   Genes: (GLU1 [AT5G04140]) or (GLU2 [AT2G41220])

6. Glu dehydrogenase (GluDH1NAD_m), EC 1.4.1.3
   H+, proton + NADH + alpha-Ketoglutarate, 2-Oxoglutarate + Ammonia -> NAD+ + H2O, water + Glutamate  (mitochondrion)
   Genes: (GDH1 [AT5G18170]) or (GDH2 [AT5G07440]) or (GDH3 [AT3G03910])

7. Glu dehydrogenase (GluDH1NADP_m), EC 1.4.1.3
   H+, proton + alpha-Ketoglutarate, 2-Oxoglutarate + Ammonia + NADPH <-> H2O, water + NADP+ + Glutamate  (mitochondrion)
   Genes: (GDH1 [AT5G18170]) or (GDH2 [AT5G07440]) or (GDH3 [AT3G03910])